Pathway: Histidine metabolism - Vibrio cholerae O1 2012EL-2176
KEGG pathway vcq00340
Organism: Vibrio cholerae O1 2012EL-2176 (Prokaryotes > Bacteria > other Gammaproteobacteria > Vibrio)
Projected from a reference pathway through KEGG orthologs, so not all of it need apply to this organism.
Class: Metabolism > Amino acid metabolism

## Histidine biosynthesis, PRPP => histidine (module M00026, complete in this genome)
1. 5-Phospho-alpha-D-ribose 1-diphosphate <=> 1-(5-Phospho-D-ribosyl)-ATP. 1-(5-Phospho-D-ribosyl)-ATP + Diphosphate <=> ATP + 5-Phospho-alpha-D-ribose 1-diphosphate (R01071, EC 2.4.2.17). Catalysed by ATP phosphoribosyltransferase: hisG (EN18_08980).
2. 1-(5-Phospho-D-ribosyl)-ATP => Phosphoribosyl-AMP. 1-(5-Phospho-D-ribosyl)-ATP + H2O <=> Phosphoribosyl-AMP + Diphosphate (R04035, EC 3.6.1.31). Catalysed by phosphoribosyl-AMP cyclohydrolase / phosphoribosyl-ATP pyrophosphohydrolase: EN18_09015.
3. Phosphoribosyl-AMP => 5-(5-Phospho-D-ribosylaminoformimino)-1-(5-phosphoribosyl)-imidazole-4-carboxamide. Phosphoribosyl-AMP + H2O <=> 5-(5-Phospho-D-ribosylaminoformimino)-1-(5-phosphoribosyl)-imidazole-4-carboxamide (R04037, EC 3.5.4.19). Catalysed by phosphoribosyl-AMP cyclohydrolase / phosphoribosyl-ATP pyrophosphohydrolase: EN18_09015.
4. 5-(5-Phospho-D-ribosylaminoformimino)-1-(5-phosphoribosyl)-imidazole-4-carboxamide <=> N-(5'-Phospho-D-1'-ribulosylformimino)-5-amino-1-(5''-phospho-D-ribosyl)-4-imidazolecarboxamide (R04640, EC 5.3.1.16). Catalysed by phosphoribosylformimino-5-aminoimidazole carboxamide ribotide isomerase: EN18_09005.
5. N-(5'-Phospho-D-1'-ribulosylformimino)-5-amino-1-(5''-phospho-D-ribosyl)-4-imidazolecarboxamide => D-erythro-1-(Imidazol-4-yl)glycerol 3-phosphate. N-(5'-Phospho-D-1'-ribulosylformimino)-5-amino-1-(5''-phospho-D-ribosyl)-4-imidazolecarboxamide + L-Glutamine <=> D-erythro-1-(Imidazol-4-yl)glycerol 3-phosphate + 1-(5'-Phosphoribosyl)-5-amino-4-imidazolecarboxamide + L-Glutamate (R04558, EC 4.3.2.10). Catalysed by imidazole glycerol-phosphate synthase subunit HisF: EN18_09010; imidazole glycerol-phosphate synthase subunit HisH: EN18_09000.
6. D-erythro-1-(Imidazol-4-yl)glycerol 3-phosphate => 3-(Imidazol-4-yl)-2-oxopropyl phosphate. D-erythro-1-(Imidazol-4-yl)glycerol 3-phosphate <=> 3-(Imidazol-4-yl)-2-oxopropyl phosphate + H2O (R03457, EC 4.2.1.19). Catalysed by imidazoleglycerol-phosphate dehydratase / histidinol-phosphatase: EN18_08995.
7. 3-(Imidazol-4-yl)-2-oxopropyl phosphate <=> L-Histidinol phosphate. L-Histidinol phosphate + 2-Oxoglutarate <=> 3-(Imidazol-4-yl)-2-oxopropyl phosphate + L-Glutamate (R03243, EC 2.6.1.9). Catalysed by histidinol-phosphate aminotransferase: EN18_08990.
8. L-Histidinol phosphate => L-Histidinol. L-Histidinol phosphate + H2O <=> L-Histidinol + Orthophosphate (R03013, EC 3.1.3.15). Catalysed by imidazoleglycerol-phosphate dehydratase / histidinol-phosphatase: EN18_08995.
9. L-Histidinol => L-Histidinal. L-Histidinol + NAD+ <=> L-Histidinal + NADH + H+ (R03012, EC 1.1.1.23). Catalysed by histidinol dehydrogenase: hisD (EN18_08985).
10. L-Histidinal => L-Histidine. L-Histidinal + H2O + NAD+ <=> L-Histidine + NADH + H+ (R01163, EC 1.1.1.23). Catalysed by histidinol dehydrogenase: hisD.

## Histidine degradation, histidine => N-formiminoglutamate => glutamate (module M00045, complete in this genome)
1. L-Histidine => Urocanate. L-Histidine <=> Urocanate + Ammonia (R01168, EC 4.3.1.3). Catalysed by histidine ammonia-lyase: EN18_09315.
2. Urocanate => 4-Imidazolone-5-propanoate. 4-Imidazolone-5-propanoate <=> Urocanate + H2O (R02914, EC 4.2.1.49). Catalysed by urocanate hydratase: EN18_09320.
3. 4-Imidazolone-5-propanoate => N-Formimino-L-glutamate. 4-Imidazolone-5-propanoate + H2O <=> N-Formimino-L-glutamate (R02288, EC 3.5.2.7). Catalysed by imidazolonepropionase: EN18_09330.
4. N-Formimino-L-glutamate => N-Formyl-L-glutamate. Reaction R02286. No gene is listed for this step.
5. N-Formyl-L-glutamate => L-Glutamate. Reaction R00525. No gene is listed for this step.
Alternative to steps 4-5: N-Formimino-L-glutamate => L-Glutamate. N-Formimino-L-glutamate + H2O <=> L-Glutamate + Formamide (R02285, EC 3.5.3.8). Catalysed by formiminoglutamase: EN18_09325.

## Further reactions
L-Glutamate + L-Cysteine => gamma-L-Glutamyl-L-cysteine. ATP + L-Glutamate + L-Cysteine <=> ADP + Orthophosphate + gamma-L-Glutamyl-L-cysteine (R00894, EC 6.3.2.2). Catalysed by glutamate---cysteine ligase: EN18_19780.

## Modules complete in this genome
Histidine biosynthesis, PRPP => histidine (M00026)
Histidine degradation, histidine => N-formiminoglutamate => glutamate (M00045)
